One subsystem of 2862_or_mb1_mdr_rdr_dp_mb2_lib_bz_fix (JorgeAEP/JorgeEspejel_MasterThesis), a genome-scale metabolic model of an organism or community that the file does not name: 8 reactions and 5 genes.
The model file names no subsystems; reactions are grouped by the subsystem or pathway that their identifiers have in BiGG, VMH, KEGG or MetaCyc, so a group may be only a fragment of its pathway.

1. CAt6
   Calcium [cytosol] + Sodium [extracellular space] <-> Calcium [extracellular space] + Sodium [cytosol]

2. CELBt2
   Cellobiose [extracellular space] + H+ [extracellular space] -> Cellobiose [cytosol] + H+ [cytosol]
   Genes: KJDHPH_01500

3. GALt2_3
   Beta D-Galactose [extracellular space] + H+ [extracellular space] -> Beta D-Galactose [cytosol] + H+ [cytosol]
   Genes: KJDHPH_01500

4. GLCAt2
   Alpha D-glucose [extracellular space] + H+ [extracellular space] -> Alpha D-glucose [cytosol] + H+ [cytosol]
   Genes: KJDHPH_01500

5. HMR 3951
   Sodium [extracellular space] + Sulfite [extracellular space] -> Sodium [cytosol] + Sulfite [cytosol]
   Genes: KJDHPH_05340

6. NAt6
   H+ [extracellular space] + Sodium [extracellular space] -> H+ [cytosol] + Sodium [cytosol]
   Genes: KJDHPH_00737 or KJDHPH_05105

7. D sorbitol transport in via proton symport
   H+ [extracellular space] + D-Sorbitol [extracellular space] -> H+ [cytosol] + D-Sorbitol [cytosol]
   Genes: KJDHPH_01500

8. Major Facilitator(MFS) TCDB:2.A.1.14.6
   Sodium [extracellular space] + Phosphate [extracellular space] -> Sodium [cytosol] + Phosphate [cytosol]
   Genes: KJDHPH_04116

Subsystem: Secondary transporters